lane122s000605_bin.3.p (franciscozorrilla/soil_auxo): Lysine metabolism
Organism: an organism or community that the file does not name
6 reactions and 4 genes.
The model file names no subsystems; reactions are grouped by the subsystem or pathway that their identifiers have in BiGG, VMH, KEGG or MetaCyc, so a group may be only a fragment of its pathway.

reaction | equation | compartment | EC | gene rule | PMID
DAPAT: Cadaverine aminotranferase | 1,5-Diaminopentane + 2-Oxoglutarate → L-Glutamate + H2O + H+ + Piperideine | cytosol | - | - | -
APTNAT: 5-aminopentanoate:2-oxoglutarate aminotransferase | 5-Aminopentanoate + 2-Oxoglutarate ⇌ L-Glutamate + 5-Oxopentanoate | cytosol | 2.6.1.48 | - | -
OXPTNDH: Glutarate-semialdehyde:NAD+ oxidoreductase | H2O + NAD+ + 5-Oxopentanoate ⇌ Glutarate + 2 H+ + NADH | cytosol | 1.2.1.20 | NODE_61_length_7663_cov_3_064593_3 | -
GLCOAS: Glutaryl-CoA synthetase | ATP + CoA + Glutarate → ADP + Glutaryl-CoA mitochondria + Phosphate | cytosol | 6.2.1.6 | NODE_27_length_9227_cov_1_892896_4 | -
GLUTCOADHc: Glutaryl-CoA dehydrogenase (citosol) | FAD + Glutaryl-CoA mitochondria + H+ → Crotonoyl-CoA + CO2 + FADH2 | cytosol | 1.3.8.6, 1.3.99.7 | NODE_25_length_9273_cov_1_361462_12 | -
PPRDNDH: Piperideine dehydrogenase | 2 H2O + NAD+ + Piperideine → 5-Aminopentanoate + H+ + NADH | cytosol | 1.5.1 | NODE_491_length_3574_cov_1_996854_2 | -